Escherichia coli str. K-12 substr. MG1655 (brsynth/rpExtractSink): metacyc:L-threonine degradation I
Organism: Escherichia coli K-12
3 reactions and 6 genes.
The model file names no subsystems; reactions are grouped by the subsystem or pathway that their identifiers have in BiGG, VMH, KEGG or MetaCyc, so a group may be only a fragment of its pathway.

- CoA + 2-oxobutanoate → formate + propanoyl-CoA in the cytoplasm. R4E132314 (EC 2.3.1.54), encoded by (GRCA_ECOLI and PFLA_ECOLI and PFLB_ECOLI) or (PFLA_ECOLI and PFLB_ECOLI) or (PFLA_ECOLI and TDCE_ECOLI).
- propanoyl-CoA + phosphate → CoA + propanoyl phosphate in the cytoplasm. R8C029562 (EC 2.3.1.222, 2.3.1.8), encoded by PTA_ECOLI.
- propanoyl phosphate + ADP ⇌ ATP + propanoate in the cytoplasm. R95F11FCA (EC 2.7.2.1, 2.7.2.15), encoded by TDCD_ECOLI.

Genes: GRCA_ECOLI, PFLA_ECOLI, PFLB_ECOLI, TDCE_ECOLI, PTA_ECOLI, TDCD_ECOLI